Pathway: Biosynthesis of secondary metabolites - Methanoregula boonei (part 1 of 2)
KEGG pathway mbn01110
Organism: Methanoregula boonei (Prokaryotes > Archaea > Methanobacteriota > Methanoregula)
Projected from a reference pathway through KEGG orthologs, so not all of it need apply to this organism.
Class: Pathway map

Valine/isoleucine biosynthesis, pyruvate => valine / 2-oxobutanoate => isoleucine (module M00019, complete in this genome):
1. Pyruvate <=> (S)-2-Acetolactate. (S)-2-Acetolactate + CO2 <=> 2 Pyruvate (R00226, EC 2.2.1.6). Catalysed by acetolactate synthase I/II/III large subunit: Mboo_1443; acetolactate synthase I/III small subunit: Mboo_1444.
2. (S)-2-Acetolactate <=> 3-Hydroxy-3-methyl-2-oxobutanoic acid (R05071, EC 1.1.1.86). Catalysed by ketol-acid reductoisomerase: Mboo_0481.
3. 3-Hydroxy-3-methyl-2-oxobutanoic acid <=> (R)-2,3-Dihydroxy-3-methylbutanoate. (R)-2,3-Dihydroxy-3-methylbutanoate + NADP+ <=> 3-Hydroxy-3-methyl-2-oxobutanoic acid + NADPH + H+ (R04440, EC 1.1.1.86). Catalysed by ketol-acid reductoisomerase: Mboo_0481.
  Alternative to steps 2-3: (S)-2-Acetolactate => (R)-2,3-Dihydroxy-3-methylbutanoate. (R)-2,3-Dihydroxy-3-methylbutanoate + NADP+ <=> (S)-2-Acetolactate + NADPH + H+ (R04439, EC 1.1.1.86). Catalysed by ketol-acid reductoisomerase: Mboo_0481.
4. (R)-2,3-Dihydroxy-3-methylbutanoate <=> 3-Methyl-2-oxobutanoic acid. (R)-2,3-Dihydroxy-3-methylbutanoate <=> 3-Methyl-2-oxobutanoic acid + H2O (R04441, EC 4.2.1.9). Catalysed by dihydroxy-acid dehydratase: Mboo_1203.
5. 3-Methyl-2-oxobutanoic acid <=> L-Valine. L-Valine + 2-Oxoglutarate <=> 3-Methyl-2-oxobutanoic acid + L-Glutamate (R01214, EC 2.6.1.42). Catalysed by branched-chain amino acid aminotransferase: Mboo_1421.
6. New starting compound: 2-Oxobutanoate <=> (S)-2-Aceto-2-hydroxybutanoate. Pyruvate + 2-Oxobutanoate <=> (S)-2-Aceto-2-hydroxybutanoate + CO2 (R08648, EC 2.2.1.6). Catalysed by acetolactate synthase I/II/III large subunit: Mboo_1443; acetolactate synthase I/III small subunit: Mboo_1444.
7. (S)-2-Aceto-2-hydroxybutanoate <=> (R)-3-Hydroxy-3-methyl-2-oxopentanoate (R05069, EC 1.1.1.86). Catalysed by ketol-acid reductoisomerase: Mboo_0481.
8. (R)-3-Hydroxy-3-methyl-2-oxopentanoate <=> (R)-2,3-Dihydroxy-3-methylpentanoate. (R)-2,3-Dihydroxy-3-methylpentanoate + NADP+ <=> (R)-3-Hydroxy-3-methyl-2-oxopentanoate + NADPH + H+ (R05068, EC 1.1.1.86). Catalysed by ketol-acid reductoisomerase: Mboo_0481.
9. (R)-2,3-Dihydroxy-3-methylpentanoate <=> (S)-3-Methyl-2-oxopentanoic acid. (R)-2,3-Dihydroxy-3-methylpentanoate <=> (S)-3-Methyl-2-oxopentanoic acid + H2O (R05070, EC 4.2.1.9). Catalysed by dihydroxy-acid dehydratase: Mboo_1203.
10. (S)-3-Methyl-2-oxopentanoic acid <=> L-Isoleucine. L-Isoleucine + 2-Oxoglutarate <=> (S)-3-Methyl-2-oxopentanoic acid + L-Glutamate (R02199, EC 2.6.1.42). Catalysed by branched-chain amino acid aminotransferase: Mboo_1421.

Histidine biosynthesis, PRPP => histidine (module M00026, complete in this genome):
1. 5-Phospho-alpha-D-ribose 1-diphosphate <=> 1-(5-Phospho-D-ribosyl)-ATP. 1-(5-Phospho-D-ribosyl)-ATP + Diphosphate <=> ATP + 5-Phospho-alpha-D-ribose 1-diphosphate (R01071, EC 2.4.2.17). Catalysed by ATP phosphoribosyltransferase: Mboo_0134, Mboo_1065.
2. 1-(5-Phospho-D-ribosyl)-ATP <=> Phosphoribosyl-AMP. 1-(5-Phospho-D-ribosyl)-ATP + H2O <=> Phosphoribosyl-AMP + Diphosphate (R04035, EC 3.6.1.31). Catalysed by phosphoribosyl-ATP pyrophosphohydrolase: Mboo_2072.
3. Phosphoribosyl-AMP <=> 5-(5-Phospho-D-ribosylaminoformimino)-1-(5-phosphoribosyl)-imidazole-4-carboxamide. Phosphoribosyl-AMP + H2O <=> 5-(5-Phospho-D-ribosylaminoformimino)-1-(5-phosphoribosyl)-imidazole-4-carboxamide (R04037, EC 3.5.4.19). Catalysed by phosphoribosyl-AMP cyclohydrolase: Mboo_1916.
4. 5-(5-Phospho-D-ribosylaminoformimino)-1-(5-phosphoribosyl)-imidazole-4-carboxamide <=> N-(5'-Phospho-D-1'-ribulosylformimino)-5-amino-1-(5''-phospho-D-ribosyl)-4-imidazolecarboxamide (R04640, EC 5.3.1.16). Catalysed by phosphoribosylformimino-5-aminoimidazole carboxamide ribotide isomerase: Mboo_1066, Mboo_1718.
5. N-(5'-Phospho-D-1'-ribulosylformimino)-5-amino-1-(5''-phospho-D-ribosyl)-4-imidazolecarboxamide <=> D-erythro-1-(Imidazol-4-yl)glycerol 3-phosphate. N-(5'-Phospho-D-1'-ribulosylformimino)-5-amino-1-(5''-phospho-D-ribosyl)-4-imidazolecarboxamide + L-Glutamine <=> D-erythro-1-(Imidazol-4-yl)glycerol 3-phosphate + 1-(5'-Phosphoribosyl)-5-amino-4-imidazolecarboxamide + L-Glutamate (R04558, EC 4.3.2.10). Catalysed by imidazole glycerol-phosphate synthase subunit HisF: Mboo_0659; imidazole glycerol-phosphate synthase subunit HisH: Mboo_1264.
6. D-erythro-1-(Imidazol-4-yl)glycerol 3-phosphate <=> 3-(Imidazol-4-yl)-2-oxopropyl phosphate. D-erythro-1-(Imidazol-4-yl)glycerol 3-phosphate <=> 3-(Imidazol-4-yl)-2-oxopropyl phosphate + H2O (R03457, EC 4.2.1.19). Catalysed by imidazoleglycerol-phosphate dehydratase / histidinol-phosphatase: Mboo_1067.
7. 3-(Imidazol-4-yl)-2-oxopropyl phosphate <=> L-Histidinol phosphate. L-Histidinol phosphate + 2-Oxoglutarate <=> 3-(Imidazol-4-yl)-2-oxopropyl phosphate + L-Glutamate (R03243, EC 2.6.1.9). Catalysed by histidinol-phosphate aminotransferase: Mboo_2137.
8. L-Histidinol phosphate <=> L-Histidinol. L-Histidinol phosphate + H2O <=> L-Histidinol + Orthophosphate (R03013, EC 3.1.3.15). Catalysed by imidazoleglycerol-phosphate dehydratase / histidinol-phosphatase: Mboo_1067.
9. L-Histidinol <=> L-Histidinal. L-Histidinol + NAD+ <=> L-Histidinal + NADH + H+ (R03012, EC 1.1.1.23). Catalysed by histidinol dehydrogenase: Mboo_2149.
10. L-Histidinal <=> L-Histidine. L-Histidinal + H2O + NAD+ <=> L-Histidine + NADH + H+ (R01163, EC 1.1.1.23). Catalysed by histidinol dehydrogenase: Mboo_2149.

Lysine biosynthesis, DAP aminotransferase pathway, aspartate => lysine (module M00527, complete in this genome):
1. L-Aspartate <=> 4-Phospho-L-aspartate. ATP + L-Aspartate <=> ADP + 4-Phospho-L-aspartate (R00480, EC 2.7.2.4). Catalysed by aspartate kinase: Mboo_0087.
2. 4-Phospho-L-aspartate <=> L-Aspartate 4-semialdehyde. L-Aspartate 4-semialdehyde + Orthophosphate + NADP+ <=> 4-Phospho-L-aspartate + NADPH + H+ (R02291, EC 1.2.1.11). Catalysed by aspartate-semialdehyde dehydrogenase: Mboo_1399.
3. L-Aspartate 4-semialdehyde <=> (2S,4S)-4-Hydroxy-2,3,4,5-tetrahydrodipicolinate. L-Aspartate 4-semialdehyde + Pyruvate <=> (2S,4S)-4-Hydroxy-2,3,4,5-tetrahydrodipicolinate + H2O (R10147, EC 4.3.3.7). Catalysed by 4-hydroxy-tetrahydrodipicolinate synthase: Mboo_1396.
4. (2S,4S)-4-Hydroxy-2,3,4,5-tetrahydrodipicolinate <=> 2,3,4,5-Tetrahydrodipicolinate. 2,3,4,5-Tetrahydrodipicolinate + NAD+ + H2O <=> (2S,4S)-4-Hydroxy-2,3,4,5-tetrahydrodipicolinate + NADH + H+ (R04198, EC 1.17.1.8). Catalysed by 4-hydroxy-tetrahydrodipicolinate reductase: Mboo_1397. Alternatively: 2,3,4,5-Tetrahydrodipicolinate + NADP+ + H2O <=> (2S,4S)-4-Hydroxy-2,3,4,5-tetrahydrodipicolinate + NADPH + H+ (R04199, EC 1.17.1.8). Catalysed by 4-hydroxy-tetrahydrodipicolinate reductase: Mboo_1397.
5. 2,3,4,5-Tetrahydrodipicolinate <=> LL-2,6-Diaminoheptanedioate. LL-2,6-Diaminoheptanedioate + 2-Oxoglutarate <=> 2,3,4,5-Tetrahydrodipicolinate + L-Glutamate + H2O (R07613, EC 2.6.1.83). Catalysed by LL-diaminopimelate aminotransferase: Mboo_2096.
6. LL-2,6-Diaminoheptanedioate <=> meso-2,6-Diaminoheptanedioate (R02735, EC 5.1.1.7). Catalysed by diaminopimelate epimerase: Mboo_2431.
7. meso-2,6-Diaminoheptanedioate <=> L-Lysine. meso-2,6-Diaminoheptanedioate <=> L-Lysine + CO2 (R00451, EC 4.1.1.20). Catalysed by diaminopimelate decarboxylase: Mboo_2097.

C5 isoprenoid biosynthesis, mevalonate pathway, archaea (module M00849, complete in this genome):
1. Acetyl-CoA <=> Acetoacetyl-CoA. 2 Acetyl-CoA <=> CoA + Acetoacetyl-CoA (R00238, EC 2.3.1.9). Catalysed by acetyl-CoA C-acetyltransferase: Mboo_0156.
2. Acetoacetyl-CoA + Acetyl-CoA <=> (S)-3-Hydroxy-3-methylglutaryl-CoA. (S)-3-Hydroxy-3-methylglutaryl-CoA + CoA <=> Acetyl-CoA + H2O + Acetoacetyl-CoA (R01978, EC 2.3.3.10). Catalysed by hydroxymethylglutaryl-CoA synthase: Mboo_0157.
3. (S)-3-Hydroxy-3-methylglutaryl-CoA <=> (R)-Mevalonate. (R)-Mevalonate + CoA + 2 NADP+ <=> (S)-3-Hydroxy-3-methylglutaryl-CoA + 2 NADPH + 2 H+ (R02082, EC 1.1.1.34). Catalysed by hydroxymethylglutaryl-CoA reductase (NADPH): Mboo_0137.
4. (R)-Mevalonate <=> (R)-5-Phosphomevalonate. ATP + (R)-Mevalonate <=> ADP + (R)-5-Phosphomevalonate (R02245, EC 2.7.1.36). Catalysed by mevalonate kinase: Mboo_2213.
5. (R)-5-Phosphomevalonate <=> trans-Anhydromevalonate 5-phosphate. (R)-5-Phosphomevalonate <=> trans-Anhydromevalonate 5-phosphate + H2O (R12894, EC 4.2.1.182). Catalysed by phosphomecalonate degydratase small subunit: Mboo_1457; phosphomecalonate degydratase large subunit: Mboo_0123.
6. trans-Anhydromevalonate 5-phosphate <=> Isopentenyl phosphate. trans-Anhydromevalonate 5-phosphate <=> Isopentenyl phosphate + CO2 (R12895, EC 4.1.1.126). Catalysed by flavin prenyltransferase: Mboo_0121; anhydromevalonate phosphate decarboxylase: Mboo_0122.
7. From the product of step 3: (R)-Mevalonate <=> (R)-Mevalonate 3-phosphate. Reaction R10779. No gene is listed for this step.
8. (R)-Mevalonate 3-phosphate <=> (R)-Mevalonate 3,5-bisphosphate. Reaction R10780. No gene is listed for this step.
9. (R)-Mevalonate 3,5-bisphosphate <=> Isopentenyl phosphate. Reaction R10781. No gene is listed for this step.
10. Isopentenyl phosphate <=> Isopentenyl diphosphate. ATP + Isopentenyl phosphate <=> ADP + Isopentenyl diphosphate (R10093, EC 2.7.4.26). Catalysed by isopentenyl phosphate kinase: Mboo_2212.
11. Isopentenyl diphosphate <=> Dimethylallyl diphosphate (R01123, EC 5.3.3.2). Catalysed by isopentenyl-diphosphate Delta-isomerase: Mboo_2211.

Tryptophan biosynthesis, chorismate => tryptophan (module M00023, complete in this genome):
1. Chorismate <=> Anthranilate. Chorismate + Ammonia <=> Anthranilate + Pyruvate + H2O (R00985, EC 4.1.3.27). Catalysed by anthranilate synthase component I: Mboo_0228; anthranilate synthase component II: Mboo_0227. Alternatively: Chorismate + L-Glutamine <=> Anthranilate + Pyruvate + L-Glutamate (R00986, EC 4.1.3.27). Catalysed by anthranilate synthase component I: Mboo_0228; anthranilate synthase component II: Mboo_0227.
2. Anthranilate <=> N-(5-Phospho-D-ribosyl)anthranilate. N-(5-Phospho-D-ribosyl)anthranilate + Diphosphate <=> Anthranilate + 5-Phospho-alpha-D-ribose 1-diphosphate (R01073, EC 2.4.2.18). Catalysed by anthranilate phosphoribosyltransferase: Mboo_0226.
3. N-(5-Phospho-D-ribosyl)anthranilate <=> 1-(2-Carboxyphenylamino)-1-deoxy-D-ribulose 5-phosphate (R03509, EC 5.3.1.24). Catalysed by phosphoribosylanthranilate isomerase: Mboo_0224.
4. 1-(2-Carboxyphenylamino)-1-deoxy-D-ribulose 5-phosphate <=> Indoleglycerol phosphate. 1-(2-Carboxyphenylamino)-1-deoxy-D-ribulose 5-phosphate <=> Indoleglycerol phosphate + CO2 + H2O (R03508, EC 4.1.1.48). Catalysed by indole-3-glycerol phosphate synthase: Mboo_0225.
5. Indoleglycerol phosphate <=> L-Tryptophan. L-Serine + Indoleglycerol phosphate <=> L-Tryptophan + D-Glyceraldehyde 3-phosphate + H2O (R02722, EC 4.2.1.20). Catalysed by tryptophan synthase alpha chain: Mboo_0222; tryptophan synthase beta chain: Mboo_0223; tryptophan synthase beta chain: Mboo_0063.

Leucine biosynthesis, 2-oxoisovalerate => 2-oxoisocaproate (module M00432, complete in this genome):
1. 3-Methyl-2-oxobutanoic acid + Acetyl-CoA <=> alpha-Isopropylmalate. alpha-Isopropylmalate + CoA <=> Acetyl-CoA + 3-Methyl-2-oxobutanoic acid + H2O (R01213, EC 2.3.3.13). Catalysed by 2-isopropylmalate synthase: Mboo_1815.
2. alpha-Isopropylmalate <=> (2R,3S)-3-Isopropylmalate. alpha-Isopropylmalate <=> 2-Isopropylmaleate + H2O (R03968, EC 4.2.1.33). Catalysed by 3-isopropylmalate/(R)-2-methylmalate dehydratase large subunit: Mboo_2075; 3-isopropylmalate/(R)-2-methylmalate dehydratase small subunit: Mboo_2076. Then: (2R,3S)-3-Isopropylmalate <=> 2-Isopropylmaleate + H2O (R04001, EC 4.2.1.33). Catalysed by 3-isopropylmalate/(R)-2-methylmalate dehydratase large subunit: Mboo_2075; 3-isopropylmalate/(R)-2-methylmalate dehydratase small subunit: Mboo_2076.
3. (2R,3S)-3-Isopropylmalate => 4-Methyl-2-oxopentanoate. (2R,3S)-3-Isopropylmalate + NAD+ <=> (2S)-2-Isopropyl-3-oxosuccinate + NADH + H+ (R04426, EC 1.1.1.85). Catalysed by 3-isopropylmalate dehydrogenase: Mboo_2077. Then: 4-Methyl-2-oxopentanoate + CO2 <=> (2S)-2-Isopropyl-3-oxosuccinate (R01652). Non-enzymatic.

dTDP-L-Rha biosynthesis, Glc-1P => dTDP-L-Rha (module M00793, complete in this genome):
1. D-Glucose 1-phosphate <=> dTDP-glucose. dTTP + D-Glucose 1-phosphate <=> Diphosphate + dTDP-glucose (R02328, EC 2.7.7.24). Catalysed by glucose-1-phosphate thymidylyltransferase: Mboo_0253, Mboo_1752; UDP-N-acetylglucosamine diphosphorylase / glucose-1-phosphate thymidylyltransferase / UDP-N-acetylgalactosamine diphosphorylase / glucosamine-1-phosphate N-acetyltransferase / galactosamine-1-phosphate N-acetyltransferase: Mboo_0254.
2. dTDP-glucose <=> dTDP-4-oxo-6-deoxy-D-glucose. dTDP-glucose <=> dTDP-4-oxo-6-deoxy-D-glucose + H2O (R06513, EC 4.2.1.46). Catalysed by dTDP-glucose 4,6-dehydratase: Mboo_1749.
3. dTDP-4-oxo-6-deoxy-D-glucose <=> dTDP-4-dehydro-beta-L-rhamnose (R06514, EC 5.1.3.13). Catalysed by dTDP-4-dehydrorhamnose 3,5-epimerase: Mboo_1751.
4. dTDP-4-dehydro-beta-L-rhamnose <=> dTDP-L-rhamnose. dTDP-L-rhamnose + NADP+ <=> dTDP-4-dehydro-beta-L-rhamnose + NADPH + H+ (R02777, EC 1.1.1.133). Catalysed by dTDP-4-dehydrorhamnose reductase: Mboo_1750.

C10-C20 isoprenoid biosynthesis, bacteria (module M00364, complete in this genome):
1. Dimethylallyl diphosphate + Isopentenyl diphosphate <=> Geranyl diphosphate. Dimethylallyl diphosphate + Isopentenyl diphosphate <=> Diphosphate + Geranyl diphosphate (R01658, EC 2.5.1.1). Catalysed by geranylgeranyl diphosphate synthase, type I: Mboo_2209.
2. Geranyl diphosphate + Isopentenyl diphosphate <=> trans,trans-Farnesyl diphosphate. Geranyl diphosphate + Isopentenyl diphosphate <=> Diphosphate + trans,trans-Farnesyl diphosphate (R02003, EC 2.5.1.10). Catalysed by geranylgeranyl diphosphate synthase, type I: Mboo_2209.
3. trans,trans-Farnesyl diphosphate + Isopentenyl diphosphate <=> Geranylgeranyl diphosphate. trans,trans-Farnesyl diphosphate + Isopentenyl diphosphate <=> Diphosphate + Geranylgeranyl diphosphate (R02061, EC 2.5.1.29). Catalysed by geranylgeranyl diphosphate synthase, type I: Mboo_2209.

Heme biosynthesis, archaea, siroheme => heme (module M00847, complete in this genome):
1. Siroheme <=> 12,18-Didecarboxysiroheme. Siroheme <=> 12,18-Didecarboxysiroheme + 2 CO2 (R12000, EC 4.1.1.111). Catalysed by siroheme decarboxylase: Mboo_0956, Mboo_0957.
2. 12,18-Didecarboxysiroheme <=> Fe-coproporphyrin III (R12001). Catalysed by Fe-coproporphyrin III synthase: Mboo_0955.
3. Fe-coproporphyrin III <=> Heme. Fe-coproporphyrin III + 2 S-Adenosyl-L-methionine <=> Heme + 2 CO2 + 2 5'-Deoxyadenosine + 2 L-Methionine (R12002, EC 1.3.98.6). Catalysed by AdoMet-dependent heme synthase: Mboo_0958.

Cysteine biosynthesis, serine => cysteine (module M00021, complete in this genome):
1. L-Serine <=> O-Acetyl-L-serine. L-Serine + Acetyl-CoA <=> O-Acetyl-L-serine + CoA (R00586, EC 2.3.1.30). Catalysed by serine O-acetyltransferase: Mboo_1982.
2. O-Acetyl-L-serine + Hydrogen sulfide <=> L-Cysteine. O-Acetyl-L-serine + Hydrogen sulfide <=> L-Cysteine + Acetate (R00897, EC 2.5.1.47). Catalysed by cysteine synthase: Mboo_0420, Mboo_1983.

Siroheme biosynthesis, glutamyl-tRNA => siroheme (module M00846, partly present):
1. L-Glutamyl-tRNA(Glu) <=> (S)-4-Amino-5-oxopentanoate. L-Glutamyl-tRNA(Glu) + NADPH + H+ <=> (S)-4-Amino-5-oxopentanoate + tRNA(Glu) + NADP+ (R04109, EC 1.2.1.70). Catalysed by glutamyl-tRNA reductase: Mboo_1238.
2. (S)-4-Amino-5-oxopentanoate <=> 5-Aminolevulinate. 5-Aminolevulinate <=> (S)-4-Amino-5-oxopentanoate (R02272, EC 5.4.3.8). Catalysed by glutamate-1-semialdehyde 2,1-aminomutase: Mboo_1235.
3. 5-Aminolevulinate <=> Porphobilinogen. 2 5-Aminolevulinate <=> Porphobilinogen + 2 H2O (R00036, EC 4.2.1.24). Catalysed by porphobilinogen synthase: Mboo_1236.
4. Porphobilinogen <=> Hydroxymethylbilane. 4 Porphobilinogen + H2O <=> Hydroxymethylbilane + 4 Ammonia (R00084, EC 2.5.1.61). Catalysed by hydroxymethylbilane synthase: Mboo_1234.
5. Hydroxymethylbilane <=> Uroporphyrinogen III. Hydroxymethylbilane <=> Uroporphyrinogen III + H2O (R03165, EC 4.2.1.75). Catalysed by uroporphyrinogen-III synthase: Mboo_0514.
6. Uroporphyrinogen III <=> Precorrin 2. 2 S-Adenosyl-L-methionine + Uroporphyrinogen III <=> 2 S-Adenosyl-L-homocysteine + Precorrin 2 (R03194, EC 2.1.1.107). Catalysed by uroporphyrin-III C-methyltransferase: Mboo_1233.
7. Precorrin 2 <=> Sirohydrochlorin. Precorrin 2 + NAD+ <=> Sirohydrochlorin + NADH + H+ (R03947, EC 1.3.1.76). Catalysed by precorrin-2 dehydrogenase: Mboo_1239.
8. Sirohydrochlorin <=> Siroheme. Reaction R02864. No gene is listed for this step.

Threonine biosynthesis, aspartate => homoserine => threonine (module M00018, partly present):
1. L-Aspartate <=> 4-Phospho-L-aspartate. Reaction R00480 (Mboo_0087), as in step 1 of module M00527.
2. 4-Phospho-L-aspartate <=> L-Aspartate 4-semialdehyde. Reaction R02291 (Mboo_1399), as in step 2 of module M00527.
3. L-Aspartate 4-semialdehyde <=> L-Homoserine. L-Homoserine + NAD+ <=> L-Aspartate 4-semialdehyde + NADH + H+ (R01773, EC 1.1.1.3). Catalysed by homoserine dehydrogenase: Mboo_1354. Alternatively: L-Homoserine + NADP+ <=> L-Aspartate 4-semialdehyde + NADPH + H+ (R01775, EC 1.1.1.3). Catalysed by homoserine dehydrogenase: Mboo_1354.
4. L-Homoserine <=> O-Phospho-L-homoserine. Reaction R01771. No gene is listed for this step.
5. O-Phospho-L-homoserine <=> L-Threonine. O-Phospho-L-homoserine + H2O <=> L-Threonine + Orthophosphate (R01466, EC 4.2.3.1). Catalysed by threonine synthase: Mboo_0683.

Ornithine-ammonia cycle (module M00978, partly present):
1. Ammonia <=> L-Glutamine. ATP + L-Glutamate + Ammonia <=> ADP + Orthophosphate + L-Glutamine (R00253, EC 6.3.1.2). Catalysed by glutamine synthetase: Mboo_1689, Mboo_1947.
2. L-Glutamine <=> Carbamoyl phosphate. 2 ATP + L-Glutamine + HCO3- + H2O <=> 2 ADP + Orthophosphate + L-Glutamate + Carbamoyl phosphate (R00575, EC 6.3.5.5). Catalysed by carbamoyl-phosphate synthase large subunit: Mboo_0834; carbamoyl-phosphate synthase small subunit: Mboo_0833.
3. Carbamoyl phosphate <=> L-Citrulline. Carbamoyl phosphate + L-Ornithine <=> Orthophosphate + L-Citrulline (R01398, EC 2.1.3.3). Catalysed by ornithine carbamoyltransferase: Mboo_0839.
4. L-Citrulline <=> N-(L-Arginino)succinate. ATP + L-Citrulline + L-Aspartate <=> AMP + Diphosphate + N-(L-Arginino)succinate (R01954, EC 6.3.4.5). Catalysed by argininosuccinate synthase: Mboo_0836.
5. N-(L-Arginino)succinate <=> L-Arginine. N-(L-Arginino)succinate <=> Fumarate + L-Arginine (R01086, EC 4.3.2.1). Catalysed by argininosuccinate lyase: Mboo_0739.
6. L-Arginine <=> CO2 + Ammonia. Reaction R13308. No gene is listed for this step.

Shikimate pathway, phosphoenolpyruvate + erythrose-4P => chorismate (module M00022, partly present):
1. Phosphoenolpyruvate + D-Erythrose 4-phosphate <=> 2-Dehydro-3-deoxy-D-arabino-heptonate 7-phosphate. Reaction R01826. No gene is listed for this step.
2. 2-Dehydro-3-deoxy-D-arabino-heptonate 7-phosphate <=> 3-Dehydroquinate. Reaction R03083. No gene is listed for this step.
3. 3-Dehydroquinate <=> 3-Dehydroshikimate. 3-Dehydroquinate <=> 3-Dehydroshikimate + H2O (R03084, EC 4.2.1.10). Catalysed by 3-dehydroquinate dehydratase I: Mboo_1570.
4. 3-Dehydroshikimate <=> Shikimate. Reaction R02413. No gene is listed for this step.
5. Shikimate <=> Shikimate 3-phosphate. ATP + Shikimate <=> ADP + Shikimate 3-phosphate (R02412, EC 2.7.1.71). Catalysed by shikimate kinase: Mboo_1256.
6. Shikimate 3-phosphate <=> 5-O-(1-Carboxyvinyl)-3-phosphoshikimate. Phosphoenolpyruvate + Shikimate 3-phosphate <=> Orthophosphate + 5-O-(1-Carboxyvinyl)-3-phosphoshikimate (R03460, EC 2.5.1.19). Catalysed by 3-phosphoshikimate 1-carboxyvinyltransferase: Mboo_1562.
7. 5-O-(1-Carboxyvinyl)-3-phosphoshikimate <=> Chorismate. 5-O-(1-Carboxyvinyl)-3-phosphoshikimate <=> Chorismate + Orthophosphate (R01714, EC 4.2.3.5). Catalysed by chorismate synthase: Mboo_1564.

Phenylalanine biosynthesis, chorismate => phenylpyruvate => phenylalanine (module M00024, partly present):
1. Chorismate <=> Prephenate (R01715, EC 5.4.99.5). Catalysed by chorismate mutase: Mboo_0074.
2. Prephenate <=> Phenylpyruvate. Prephenate <=> Phenylpyruvate + H2O + CO2 (R01373, EC 4.2.1.51). Catalysed by prephenate dehydratase: Mboo_1561.
3. Phenylpyruvate <=> L-Phenylalanine. L-Phenylalanine + 2-Oxoglutarate <=> Phenylpyruvate + L-Glutamate (R00694, EC 2.6.1.1, 2.6.1.9). Catalysed by aspartate aminotransferase: Mboo_0056, Mboo_1200; histidinol-phosphate aminotransferase: Mboo_2137.

Further reactions:
  L-Glutamate <=> L-Glutamyl-tRNA(Glu). tRNA(Glu) + L-Glutamate + ATP <=> L-Glutamyl-tRNA(Glu) + Diphosphate + AMP (R05578, EC 6.1.1.17). Catalysed by glutamyl-tRNA synthetase: Mboo_2208.
  D-Ribulose 1,5-bisphosphate <=> 2-Phosphoglycolate + 3-Phospho-D-glycerate. D-Ribulose 1,5-bisphosphate + Oxygen <=> 3-Phospho-D-glycerate + 2-Phosphoglycolate (R03140, EC 4.1.1.39). Catalysed by ribulose-bisphosphate carboxylase large chain: Mboo_1105.
  2-Phosphoglycolate <=> Glycolate. 2-Phosphoglycolate + H2O <=> Glycolate + Orthophosphate (R01334, EC 3.1.3.18). Catalysed by phosphoglycolate phosphatase: Mboo_2100.
  Glyoxylate + L-Glutamate <=> 2-Oxoglutarate + Glycine. Glycine + 2-Oxoglutarate <=> Glyoxylate + L-Glutamate (R00372, EC 2.6.1.-). Catalysed by 2-aminoadipate transaminase: Mboo_0464.
  Glycine <=> L-Serine. 5,10-Methylenetetrahydrofolate + Glycine + H2O <=> Tetrahydrofolate + L-Serine (R00945, EC 2.1.2.1). Catalysed by glycine hydroxymethyltransferase: Mboo_2187.
  Glycine <=> Ammonia. Glycine + Tetrahydrofolate + NAD+ <=> 5,10-Methylenetetrahydrofolate + Ammonia + CO2 + NADH + H+ (R01221, EC 1.4.1.27). Catalysed by dihydrolipoyl dehydrogenase: Mboo_2329.
  D-Ribulose 5-phosphate <=> L-3,4-Dihydroxybutan-2-one 4-phosphate. D-Ribulose 5-phosphate <=> L-3,4-Dihydroxybutan-2-one 4-phosphate + Formate (R07281, EC 4.1.99.12). Catalysed by 3,4-dihydroxy 2-butanone 4-phosphate synthase: Mboo_0160.
  5-Amino-6-(1-D-ribitylamino)uracil + L-3,4-Dihydroxybutan-2-one 4-phosphate <=> 6,7-Dimethyl-8-(D-ribityl)lumazine. 5-Amino-6-(1-D-ribitylamino)uracil + L-3,4-Dihydroxybutan-2-one 4-phosphate <=> 6,7-Dimethyl-8-(D-ribityl)lumazine + 2 H2O + Orthophosphate (R04457, EC 2.5.1.78). Catalysed by 6,7-dimethyl-8-ribityllumazine synthase: Mboo_0055.
  6,7-Dimethyl-8-(D-ribityl)lumazine <=> Riboflavin. 2 6,7-Dimethyl-8-(D-ribityl)lumazine <=> Riboflavin + 5-Amino-6-(1-D-ribitylamino)uracil (R00066, EC 2.5.1.9). Catalysed by riboflavin synthase: Mboo_0054.
  FMN <=> FAD. ATP + FMN <=> Diphosphate + FAD (R00161, EC 2.7.7.2). Catalysed by FAD synthetase: Mboo_0209.
  4-Hydroxy-3-polyprenylbenzoate <=> 2-Polyprenylphenol. 2-Polyprenylphenol + CO2 <=> 4-Hydroxy-3-polyprenylbenzoate (R04985, EC 4.1.1.98). Catalysed by flavin prenyltransferase: Mboo_0121.
  3,4-Dihydroxy-L-phenylalanine <=> 4,5-seco-Dopa. 3,4-Dihydroxy-L-phenylalanine + Oxygen <=> 4,5-seco-Dopa (R08836, EC 1.13.11.-). Catalysed by 4,5-DOPA dioxygenase extradiol: Mboo_1138.
  D-Fructose 6-phosphate <=> D-Mannose 6-phosphate. D-Mannose 6-phosphate <=> D-Fructose 6-phosphate (R00772, EC 5.3.1.8). Catalysed by mannose-1-phosphate guanylyltransferase / mannose-6-phosphate isomerase: Mboo_2443.
  D-Mannose 6-phosphate <=> D-Mannose 1-phosphate (R01818, EC 5.4.2.8). Catalysed by phosphomannomutase / phosphoglucomutase: Mboo_0714.
  D-Mannose 1-phosphate <=> GDP-mannose. GTP + D-Mannose 1-phosphate <=> Diphosphate + GDP-mannose (R00885, EC 2.7.7.13). Catalysed by mannose-1-phosphate guanylyltransferase: Mboo_1899; mannose-1-phosphate guanylyltransferase / mannose-6-phosphate isomerase: Mboo_2443.
  Indoleglycerol phosphate <=> Indole. Indoleglycerol phosphate <=> Indole + D-Glyceraldehyde 3-phosphate (R02340, EC 4.2.1.20). Catalysed by tryptophan synthase alpha chain: Mboo_0222; tryptophan synthase beta chain: Mboo_0223; tryptophan synthase beta chain: Mboo_0063.
  L-Methionine <=> S-Adenosyl-L-methionine. Orthophosphate + Diphosphate + S-Adenosyl-L-methionine <=> ATP + L-Methionine + H2O (R00177, EC 2.5.1.6). Catalysed by S-adenosylmethionine synthetase: Mboo_1064.
  (S)-Malate <=> Oxaloacetate. (S)-Malate + NAD+ <=> Oxaloacetate + NADH + H+ (R00342, EC 1.1.1.37). Catalysed by malate dehydrogenase: Mboo_0492, Mboo_1109.
  2-Dehydropantoate <=> (R)-Pantoate. (R)-Pantoate + NADP+ <=> 2-Dehydropantoate + NADPH + H+ (R02472, EC 1.1.1.169). Catalysed by 2-dehydropantoate 2-reductase: Mboo_1115.
  L-Aspartate <=> beta-Alanine. L-Aspartate <=> beta-Alanine + CO2 (R00489, EC 4.1.1.11). Catalysed by tyrosine decarboxylase / aspartate 1-decarboxylase: Mboo_2166.
  L-Arogenate <=> L-Phenylalanine. L-Arogenate <=> L-Phenylalanine + H2O + CO2 (R00691, EC 4.2.1.51). Catalysed by prephenate dehydratase: Mboo_1561.
  trans,trans-Farnesyl diphosphate <=> di-trans,poly-cis-Undecaprenyl diphosphate. trans,trans-Farnesyl diphosphate + 8 Isopentenyl diphosphate <=> di-trans,poly-cis-Undecaprenyl diphosphate + 8 Diphosphate (R06447, EC 2.5.1.31). Catalysed by undecaprenyl diphosphate synthase: Mboo_2065.
